# Mycolic acid biosynthesis - Rhizobium sp. N1341
KEGG pathway rhn00074
Organism: Rhizobium sp. N1341 (Prokaryotes > Bacteria > Alphaproteobacteria > Rhizobium)
Genes are placed on KEGG's reference pathway by orthology. The organism may not use every step.
Class: Metabolism > Lipid metabolism

Mycolic acids are alpha-alkyl, beta-hydroxy long-chain fatty acids, which are essential components of the cell walls of mycobacteria and related bacteria such as Nocardia and Rhodococcus. The structures of mycolic acids are composed of a meromycolic chain and an alpha-branch. Functional groups and carbon chain lengths vary depending on the genus, species and strain levels of bacteria. Corynebacteria also synthesize mycolic acids, called corynomycolic acids, which are shorter and less modified than mycobacterial mycolic acids. In mycobacteria, the biosynthetic pathway starts with de novo synthesis and elongation of fatty acids by FAS I and FAS II, respectively. FAS II products undergo further elongation, desaturation and modification to produce meromycolic acids, while carboxylation of very-long-chain acyl-CoA further elongated by FAS I yields carboxyacyl-CoA (alpha-branch). Mycolic beta-ketoester formed by condensation of the activated meromycolic chain and the carboxylated acyl chain, upon reduction, leads to the mature mycolate, TMM (trehalose monomycolate). Mycolyltransferase (Ag85) then catalyzes the transfer of a mycolate from TMM to the cell wall arabinogalactan and to other TMMs to form mAGP and TDM (trehalose dimycolate), respectively.

## Reactions
- Malonyl-CoA + Acyl-carrier protein => Malonyl-[acyl-carrier protein]. Malonyl-CoA + Acyl-carrier protein <=> CoA + Malonyl-[acyl-carrier protein] (R01626, EC 2.3.1.39). Catalysed by [acyl-carrier-protein] S-malonyltransferase: fabD (AMJ98_CH01490).
- Apo-[acyl-carrier protein] => Acyl-carrier protein. CoA + Apo-[acyl-carrier protein] <=> Adenosine 3',5'-bisphosphate + Acyl-carrier protein (R01625, EC 2.7.8.7). Catalysed by holo-[acyl-carrier protein] synthase: acpS (AMJ98_CH01429).

## Other genes on the map
- acpP (AMJ98_CH01492): acyl carrier protein AcpP [K02078]
